One subsystem of Porphyromonas_gingivalis_W83_SEED_model (yw595/SEED), a genome-scale metabolic model of Porphyromonas gingivalis W83: 3 reactions and 3 genes.

1. Lactose galactohydrolase, EC 3.2.1.23
   H2O + LACT <=> D-Glucose + Galactose  (cytosol)
   Genes: peg.585

2. alpha-D-Glucose 1-epimerase, EC 5.1.3.3
   D-Glucose <=> beta-D-Glucose  (cytosol)
   Genes: peg.1398

3. ATP:D-galactose 1-phosphotransferase, EC 2.7.1.6
   ATP + Galactose <=> ADP + D-Galactose 1-phosphate  (cytosol)
   Genes: peg.1399

Subsystem: Lactose and Galactose Uptake and Utilization